modelKMX_Inulinase (edkerk/pcSecYeastSpecies): Reactions with no subsystem (part 72 of 106)
Organism: an organism or community that the file does not name
17131 reactions and 738 genes.

15042. r_KLMA_20774_peptide_translation
   733 ATP + 1466 H2O + 733 GTP + 22 Val-tRNA(Val) + 20 Ile-tRNA(Ile) + 37 Leu-tRNA(Leu) + 5 Trp-tRNA(Trp) + 5 Met-tRNA(Met) + 4 Cys-tRNA(Cys) + 8 His-tRNA(His) + 20 Tyr-tRNA(Tyr) + 19 Ala-tRNA(Ala) + 10 Asn-tRNA(Asn) + 13 Gln-tRNA(Gln) + 32 Gly-tRNA(Gly) + 23 Lys-tRNA(Lys) + 15 Phe-tRNA(Phe) + 19 Pro-tRNA(Pro) + 26 Ser-tRNA(Ser) + 18 Thr-tRNA(Thr) + 22 Asp-tRNA(Asp) + 24 s_0428 + 24 s_0748 → 1466 H+ + 733 ADP + 1466 phosphate + 733 GDP + 22 tRNA(Val), cytoplasmic + 20 tRNA(Ile), cytoplasmic + 37 tRNA(Leu), cytoplasmic + 5 tRNA(Trp), cytoplasmic + 5 tRNA(Met), cytoplasmic + 4 tRNA(Cys), cytoplasmic + 8 tRNA(His), cytoplasmic + 20 tRNA(Tyr), cytoplasmic + 19 tRNA(Ala), cytoplasmic + 10 tRNA(Asn), cytoplasmic + 13 tRNA(Gln), cytoplasmic + 32 tRNA(Gly), cytoplasmic + 23 tRNA(Lys), cytoplasmic + 15 tRNA(Phe), cytoplasmic + 19 tRNA(Pro), cytoplasmic + 26 tRNA(Ser), cytoplasmic + 18 tRNA(Thr), cytoplasmic + 22 tRNA(Asp), cytoplasmic + KLMA 20774 peptide + 24 s_1583 + 24 s_1591  (cytoplasm)

15043. r_KLMA_20779_peptide_translation
   455 ATP + 910 H2O + 455 GTP + 13 Val-tRNA(Val) + 10 Ile-tRNA(Ile) + 26 Leu-tRNA(Leu) + 3 Trp-tRNA(Trp) + 6 Met-tRNA(Met) + 5 Cys-tRNA(Cys) + 4 His-tRNA(His) + 7 Tyr-tRNA(Tyr) + 10 Ala-tRNA(Ala) + 7 Asn-tRNA(Asn) + 11 Gln-tRNA(Gln) + 12 Gly-tRNA(Gly) + 17 Lys-tRNA(Lys) + 9 Phe-tRNA(Phe) + 18 Pro-tRNA(Pro) + 16 Ser-tRNA(Ser) + 15 Thr-tRNA(Thr) + 14 Asp-tRNA(Asp) + 11 s_0428 + 13 s_0748 → 910 H+ + 455 ADP + 910 phosphate + 455 GDP + 13 tRNA(Val), cytoplasmic + 10 tRNA(Ile), cytoplasmic + 26 tRNA(Leu), cytoplasmic + 3 tRNA(Trp), cytoplasmic + 6 tRNA(Met), cytoplasmic + 5 tRNA(Cys), cytoplasmic + 4 tRNA(His), cytoplasmic + 7 tRNA(Tyr), cytoplasmic + 10 tRNA(Ala), cytoplasmic + 7 tRNA(Asn), cytoplasmic + 11 tRNA(Gln), cytoplasmic + 12 tRNA(Gly), cytoplasmic + 17 tRNA(Lys), cytoplasmic + 9 tRNA(Phe), cytoplasmic + 18 tRNA(Pro), cytoplasmic + 16 tRNA(Ser), cytoplasmic + 15 tRNA(Thr), cytoplasmic + 14 tRNA(Asp), cytoplasmic + KLMA 20779 peptide + 11 s_1583 + 13 s_1591  (cytoplasm)

15044. r_KLMA_20781_peptide_translation
   1395 ATP + 2790 H2O + 1395 GTP + 48 Val-tRNA(Val) + 31 Ile-tRNA(Ile) + 62 Leu-tRNA(Leu) + 13 Trp-tRNA(Trp) + 14 Met-tRNA(Met) + 9 Cys-tRNA(Cys) + 21 His-tRNA(His) + 26 Tyr-tRNA(Tyr) + 38 Ala-tRNA(Ala) + 26 Asn-tRNA(Asn) + 26 Gln-tRNA(Gln) + 65 Gly-tRNA(Gly) + 47 Lys-tRNA(Lys) + 35 Phe-tRNA(Phe) + 34 Pro-tRNA(Pro) + 40 Ser-tRNA(Ser) + 42 Thr-tRNA(Thr) + 46 Asp-tRNA(Asp) + 29 s_0428 + 45 s_0748 → 2790 H+ + 1395 ADP + 2790 phosphate + 1395 GDP + 48 tRNA(Val), cytoplasmic + 31 tRNA(Ile), cytoplasmic + 62 tRNA(Leu), cytoplasmic + 13 tRNA(Trp), cytoplasmic + 14 tRNA(Met), cytoplasmic + 9 tRNA(Cys), cytoplasmic + 21 tRNA(His), cytoplasmic + 26 tRNA(Tyr), cytoplasmic + 38 tRNA(Ala), cytoplasmic + 26 tRNA(Asn), cytoplasmic + 26 tRNA(Gln), cytoplasmic + 65 tRNA(Gly), cytoplasmic + 47 tRNA(Lys), cytoplasmic + 35 tRNA(Phe), cytoplasmic + 34 tRNA(Pro), cytoplasmic + 40 tRNA(Ser), cytoplasmic + 42 tRNA(Thr), cytoplasmic + 46 tRNA(Asp), cytoplasmic + KLMA 20781 peptide + 29 s_1583 + 45 s_1591  (cytoplasm)

15045. r_KLMA_20795_peptide_translation
   599 ATP + 1198 H2O + 599 GTP + 31 Val-tRNA(Val) + 18 Ile-tRNA(Ile) + 25 Leu-tRNA(Leu) + 4 Trp-tRNA(Trp) + 11 Met-tRNA(Met) + 3 Cys-tRNA(Cys) + 3 His-tRNA(His) + 10 Tyr-tRNA(Tyr) + 20 Ala-tRNA(Ala) + 7 Asn-tRNA(Asn) + 14 Gln-tRNA(Gln) + 30 Gly-tRNA(Gly) + 24 Lys-tRNA(Lys) + 17 Phe-tRNA(Phe) + 14 Pro-tRNA(Pro) + 21 Ser-tRNA(Ser) + 15 Thr-tRNA(Thr) + 9 Asp-tRNA(Asp) + 11 s_0428 + 12 s_0748 → 1198 H+ + 599 ADP + 1198 phosphate + 599 GDP + 31 tRNA(Val), cytoplasmic + 18 tRNA(Ile), cytoplasmic + 25 tRNA(Leu), cytoplasmic + 4 tRNA(Trp), cytoplasmic + 11 tRNA(Met), cytoplasmic + 3 tRNA(Cys), cytoplasmic + 3 tRNA(His), cytoplasmic + 10 tRNA(Tyr), cytoplasmic + 20 tRNA(Ala), cytoplasmic + 7 tRNA(Asn), cytoplasmic + 14 tRNA(Gln), cytoplasmic + 30 tRNA(Gly), cytoplasmic + 24 tRNA(Lys), cytoplasmic + 17 tRNA(Phe), cytoplasmic + 14 tRNA(Pro), cytoplasmic + 21 tRNA(Ser), cytoplasmic + 15 tRNA(Thr), cytoplasmic + 9 tRNA(Asp), cytoplasmic + KLMA 20795 peptide + 11 s_1583 + 12 s_1591  (cytoplasm)

15046. r_KLMA_20796_peptide_translation
   639 ATP + 1278 H2O + 639 GTP + 16 Val-tRNA(Val) + 20 Ile-tRNA(Ile) + 36 Leu-tRNA(Leu) + 4 Trp-tRNA(Trp) + 7 Met-tRNA(Met) + 7 Cys-tRNA(Cys) + 9 His-tRNA(His) + 9 Tyr-tRNA(Tyr) + 17 Ala-tRNA(Ala) + 36 Asn-tRNA(Asn) + 11 Gln-tRNA(Gln) + 15 Gly-tRNA(Gly) + 24 Lys-tRNA(Lys) + 15 Phe-tRNA(Phe) + 9 Pro-tRNA(Pro) + 28 Ser-tRNA(Ser) + 12 Thr-tRNA(Thr) + 15 Asp-tRNA(Asp) + 10 s_0428 + 19 s_0748 → 1278 H+ + 639 ADP + 1278 phosphate + 639 GDP + 16 tRNA(Val), cytoplasmic + 20 tRNA(Ile), cytoplasmic + 36 tRNA(Leu), cytoplasmic + 4 tRNA(Trp), cytoplasmic + 7 tRNA(Met), cytoplasmic + 7 tRNA(Cys), cytoplasmic + 9 tRNA(His), cytoplasmic + 9 tRNA(Tyr), cytoplasmic + 17 tRNA(Ala), cytoplasmic + 36 tRNA(Asn), cytoplasmic + 11 tRNA(Gln), cytoplasmic + 15 tRNA(Gly), cytoplasmic + 24 tRNA(Lys), cytoplasmic + 15 tRNA(Phe), cytoplasmic + 9 tRNA(Pro), cytoplasmic + 28 tRNA(Ser), cytoplasmic + 12 tRNA(Thr), cytoplasmic + 15 tRNA(Asp), cytoplasmic + KLMA 20796 peptide + 10 s_1583 + 19 s_1591  (cytoplasm)

15047. r_KLMA_20798_peptide_translation
   485 ATP + 970 H2O + 485 GTP + 17 Val-tRNA(Val) + 17 Ile-tRNA(Ile) + 12 Leu-tRNA(Leu) + Trp-tRNA(Trp) + 6 Met-tRNA(Met) + 3 Cys-tRNA(Cys) + 2 His-tRNA(His) + 12 Tyr-tRNA(Tyr) + 24 Ala-tRNA(Ala) + 7 Asn-tRNA(Asn) + 7 Gln-tRNA(Gln) + 9 Gly-tRNA(Gly) + 18 Lys-tRNA(Lys) + 19 Phe-tRNA(Phe) + 14 Pro-tRNA(Pro) + 11 Ser-tRNA(Ser) + 16 Thr-tRNA(Thr) + 16 Asp-tRNA(Asp) + 17 s_0428 + 14 s_0748 → 970 H+ + 485 ADP + 970 phosphate + 485 GDP + 17 tRNA(Val), cytoplasmic + 17 tRNA(Ile), cytoplasmic + 12 tRNA(Leu), cytoplasmic + tRNA(Trp), cytoplasmic + 6 tRNA(Met), cytoplasmic + 3 tRNA(Cys), cytoplasmic + 2 tRNA(His), cytoplasmic + 12 tRNA(Tyr), cytoplasmic + 24 tRNA(Ala), cytoplasmic + 7 tRNA(Asn), cytoplasmic + 7 tRNA(Gln), cytoplasmic + 9 tRNA(Gly), cytoplasmic + 18 tRNA(Lys), cytoplasmic + 19 tRNA(Phe), cytoplasmic + 14 tRNA(Pro), cytoplasmic + 11 tRNA(Ser), cytoplasmic + 16 tRNA(Thr), cytoplasmic + 16 tRNA(Asp), cytoplasmic + KLMA 20798 peptide + 17 s_1583 + 14 s_1591  (cytoplasm)

15048. r_KLMA_20808_peptide_translation
   1627 ATP + 3254 H2O + 1627 GTP + 50 Val-tRNA(Val) + 45 Ile-tRNA(Ile) + 100 Leu-tRNA(Leu) + 4 Trp-tRNA(Trp) + 15 Met-tRNA(Met) + 6 Cys-tRNA(Cys) + 7 His-tRNA(His) + 18 Tyr-tRNA(Tyr) + 49 Ala-tRNA(Ala) + 47 Asn-tRNA(Asn) + 38 Gln-tRNA(Gln) + 35 Gly-tRNA(Gly) + 73 Lys-tRNA(Lys) + 31 Phe-tRNA(Phe) + 22 Pro-tRNA(Pro) + 72 Ser-tRNA(Ser) + 40 Thr-tRNA(Thr) + 65 Asp-tRNA(Asp) + 35 s_0428 + 61 s_0748 → 3254 H+ + 1627 ADP + 3254 phosphate + 1627 GDP + 50 tRNA(Val), cytoplasmic + 45 tRNA(Ile), cytoplasmic + 100 tRNA(Leu), cytoplasmic + 4 tRNA(Trp), cytoplasmic + 15 tRNA(Met), cytoplasmic + 6 tRNA(Cys), cytoplasmic + 7 tRNA(His), cytoplasmic + 18 tRNA(Tyr), cytoplasmic + 49 tRNA(Ala), cytoplasmic + 47 tRNA(Asn), cytoplasmic + 38 tRNA(Gln), cytoplasmic + 35 tRNA(Gly), cytoplasmic + 73 tRNA(Lys), cytoplasmic + 31 tRNA(Phe), cytoplasmic + 22 tRNA(Pro), cytoplasmic + 72 tRNA(Ser), cytoplasmic + 40 tRNA(Thr), cytoplasmic + 65 tRNA(Asp), cytoplasmic + KLMA 20808 peptide + 35 s_1583 + 61 s_1591  (cytoplasm)

15049. r_KLMA_20811_peptide_translation
   857 ATP + 1714 H2O + 857 GTP + 25 Val-tRNA(Val) + 30 Ile-tRNA(Ile) + 35 Leu-tRNA(Leu) + 7 Trp-tRNA(Trp) + 11 Met-tRNA(Met) + Cys-tRNA(Cys) + 10 His-tRNA(His) + 22 Tyr-tRNA(Tyr) + 30 Ala-tRNA(Ala) + 24 Asn-tRNA(Asn) + 8 Gln-tRNA(Gln) + 25 Gly-tRNA(Gly) + 40 Lys-tRNA(Lys) + 23 Phe-tRNA(Phe) + 16 Pro-tRNA(Pro) + 23 Ser-tRNA(Ser) + 24 Thr-tRNA(Thr) + 24 Asp-tRNA(Asp) + 14 s_0428 + 36 s_0748 → 1714 H+ + 857 ADP + 1714 phosphate + 857 GDP + 25 tRNA(Val), cytoplasmic + 30 tRNA(Ile), cytoplasmic + 35 tRNA(Leu), cytoplasmic + 7 tRNA(Trp), cytoplasmic + 11 tRNA(Met), cytoplasmic + tRNA(Cys), cytoplasmic + 10 tRNA(His), cytoplasmic + 22 tRNA(Tyr), cytoplasmic + 30 tRNA(Ala), cytoplasmic + 24 tRNA(Asn), cytoplasmic + 8 tRNA(Gln), cytoplasmic + 25 tRNA(Gly), cytoplasmic + 40 tRNA(Lys), cytoplasmic + 23 tRNA(Phe), cytoplasmic + 16 tRNA(Pro), cytoplasmic + 23 tRNA(Ser), cytoplasmic + 24 tRNA(Thr), cytoplasmic + 24 tRNA(Asp), cytoplasmic + KLMA 20811 peptide + 14 s_1583 + 36 s_1591  (cytoplasm)

15050. r_KLMA_20817_peptide_translation
   1129 ATP + 2258 H2O + 1129 GTP + 35 Val-tRNA(Val) + 49 Ile-tRNA(Ile) + 75 Leu-tRNA(Leu) + 4 Trp-tRNA(Trp) + 6 Met-tRNA(Met) + 3 Cys-tRNA(Cys) + 16 His-tRNA(His) + 24 Tyr-tRNA(Tyr) + 9 Ala-tRNA(Ala) + 35 Asn-tRNA(Asn) + 16 Gln-tRNA(Gln) + 23 Gly-tRNA(Gly) + 45 Lys-tRNA(Lys) + 17 Phe-tRNA(Phe) + 27 Pro-tRNA(Pro) + 58 Ser-tRNA(Ser) + 29 Thr-tRNA(Thr) + 37 Asp-tRNA(Asp) + 27 s_0428 + 29 s_0748 → 2258 H+ + 1129 ADP + 2258 phosphate + 1129 GDP + 35 tRNA(Val), cytoplasmic + 49 tRNA(Ile), cytoplasmic + 75 tRNA(Leu), cytoplasmic + 4 tRNA(Trp), cytoplasmic + 6 tRNA(Met), cytoplasmic + 3 tRNA(Cys), cytoplasmic + 16 tRNA(His), cytoplasmic + 24 tRNA(Tyr), cytoplasmic + 9 tRNA(Ala), cytoplasmic + 35 tRNA(Asn), cytoplasmic + 16 tRNA(Gln), cytoplasmic + 23 tRNA(Gly), cytoplasmic + 45 tRNA(Lys), cytoplasmic + 17 tRNA(Phe), cytoplasmic + 27 tRNA(Pro), cytoplasmic + 58 tRNA(Ser), cytoplasmic + 29 tRNA(Thr), cytoplasmic + 37 tRNA(Asp), cytoplasmic + KLMA 20817 peptide + 27 s_1583 + 29 s_1591  (cytoplasm)

15051. r_KLMA_20826_peptide_translation
   1023 ATP + 2046 H2O + 1023 GTP + 35 Val-tRNA(Val) + 37 Ile-tRNA(Ile) + 48 Leu-tRNA(Leu) + 17 Trp-tRNA(Trp) + 20 Met-tRNA(Met) + 9 Cys-tRNA(Cys) + 9 His-tRNA(His) + 23 Tyr-tRNA(Tyr) + 32 Ala-tRNA(Ala) + 23 Asn-tRNA(Asn) + 13 Gln-tRNA(Gln) + 35 Gly-tRNA(Gly) + 29 Lys-tRNA(Lys) + 27 Phe-tRNA(Phe) + 15 Pro-tRNA(Pro) + 54 Ser-tRNA(Ser) + 28 Thr-tRNA(Thr) + 18 Asp-tRNA(Asp) + 17 s_0428 + 22 s_0748 → 2046 H+ + 1023 ADP + 2046 phosphate + 1023 GDP + 35 tRNA(Val), cytoplasmic + 37 tRNA(Ile), cytoplasmic + 48 tRNA(Leu), cytoplasmic + 17 tRNA(Trp), cytoplasmic + 20 tRNA(Met), cytoplasmic + 9 tRNA(Cys), cytoplasmic + 9 tRNA(His), cytoplasmic + 23 tRNA(Tyr), cytoplasmic + 32 tRNA(Ala), cytoplasmic + 23 tRNA(Asn), cytoplasmic + 13 tRNA(Gln), cytoplasmic + 35 tRNA(Gly), cytoplasmic + 29 tRNA(Lys), cytoplasmic + 27 tRNA(Phe), cytoplasmic + 15 tRNA(Pro), cytoplasmic + 54 tRNA(Ser), cytoplasmic + 28 tRNA(Thr), cytoplasmic + 18 tRNA(Asp), cytoplasmic + KLMA 20826 peptide + 17 s_1583 + 22 s_1591  (cytoplasm)

15052. r_KLMA_20827_peptide_translation
   1117 ATP + 2234 H2O + 1117 GTP + 39 Val-tRNA(Val) + 27 Ile-tRNA(Ile) + 50 Leu-tRNA(Leu) + 10 Trp-tRNA(Trp) + 17 Met-tRNA(Met) + 13 Cys-tRNA(Cys) + 9 His-tRNA(His) + 19 Tyr-tRNA(Tyr) + 30 Ala-tRNA(Ala) + 27 Asn-tRNA(Asn) + 12 Gln-tRNA(Gln) + 45 Gly-tRNA(Gly) + 37 Lys-tRNA(Lys) + 26 Phe-tRNA(Phe) + 34 Pro-tRNA(Pro) + 39 Ser-tRNA(Ser) + 37 Thr-tRNA(Thr) + 27 Asp-tRNA(Asp) + 18 s_0428 + 42 s_0748 → 2234 H+ + 1117 ADP + 2234 phosphate + 1117 GDP + 39 tRNA(Val), cytoplasmic + 27 tRNA(Ile), cytoplasmic + 50 tRNA(Leu), cytoplasmic + 10 tRNA(Trp), cytoplasmic + 17 tRNA(Met), cytoplasmic + 13 tRNA(Cys), cytoplasmic + 9 tRNA(His), cytoplasmic + 19 tRNA(Tyr), cytoplasmic + 30 tRNA(Ala), cytoplasmic + 27 tRNA(Asn), cytoplasmic + 12 tRNA(Gln), cytoplasmic + 45 tRNA(Gly), cytoplasmic + 37 tRNA(Lys), cytoplasmic + 26 tRNA(Phe), cytoplasmic + 34 tRNA(Pro), cytoplasmic + 39 tRNA(Ser), cytoplasmic + 37 tRNA(Thr), cytoplasmic + 27 tRNA(Asp), cytoplasmic + KLMA 20827 peptide + 18 s_1583 + 42 s_1591  (cytoplasm)

15053. r_KLMA_20829_peptide_translation
   945 ATP + 1890 H2O + 945 GTP + 16 Val-tRNA(Val) + 19 Ile-tRNA(Ile) + 58 Leu-tRNA(Leu) + 6 Trp-tRNA(Trp) + 4 Met-tRNA(Met) + 8 Cys-tRNA(Cys) + 12 His-tRNA(His) + 30 Tyr-tRNA(Tyr) + 23 Ala-tRNA(Ala) + 36 Asn-tRNA(Asn) + 19 Gln-tRNA(Gln) + 26 Gly-tRNA(Gly) + 23 Lys-tRNA(Lys) + 25 Phe-tRNA(Phe) + 17 Pro-tRNA(Pro) + 45 Ser-tRNA(Ser) + 29 Thr-tRNA(Thr) + 26 Asp-tRNA(Asp) + 16 s_0428 + 34 s_0748 → 1890 H+ + 945 ADP + 1890 phosphate + 945 GDP + 16 tRNA(Val), cytoplasmic + 19 tRNA(Ile), cytoplasmic + 58 tRNA(Leu), cytoplasmic + 6 tRNA(Trp), cytoplasmic + 4 tRNA(Met), cytoplasmic + 8 tRNA(Cys), cytoplasmic + 12 tRNA(His), cytoplasmic + 30 tRNA(Tyr), cytoplasmic + 23 tRNA(Ala), cytoplasmic + 36 tRNA(Asn), cytoplasmic + 19 tRNA(Gln), cytoplasmic + 26 tRNA(Gly), cytoplasmic + 23 tRNA(Lys), cytoplasmic + 25 tRNA(Phe), cytoplasmic + 17 tRNA(Pro), cytoplasmic + 45 tRNA(Ser), cytoplasmic + 29 tRNA(Thr), cytoplasmic + 26 tRNA(Asp), cytoplasmic + KLMA 20829 peptide + 16 s_1583 + 34 s_1591  (cytoplasm)

15054. r_KLMA_20830_peptide_translation
   1163 ATP + 2326 H2O + 1163 GTP + 42 Val-tRNA(Val) + 41 Ile-tRNA(Ile) + 44 Leu-tRNA(Leu) + 7 Trp-tRNA(Trp) + 21 Met-tRNA(Met) + 11 Cys-tRNA(Cys) + 10 His-tRNA(His) + 30 Tyr-tRNA(Tyr) + 46 Ala-tRNA(Ala) + 28 Asn-tRNA(Asn) + 14 Gln-tRNA(Gln) + 42 Gly-tRNA(Gly) + 31 Lys-tRNA(Lys) + 43 Phe-tRNA(Phe) + 24 Pro-tRNA(Pro) + 53 Ser-tRNA(Ser) + 27 Thr-tRNA(Thr) + 18 Asp-tRNA(Asp) + 24 s_0428 + 25 s_0748 → 2326 H+ + 1163 ADP + 2326 phosphate + 1163 GDP + 42 tRNA(Val), cytoplasmic + 41 tRNA(Ile), cytoplasmic + 44 tRNA(Leu), cytoplasmic + 7 tRNA(Trp), cytoplasmic + 21 tRNA(Met), cytoplasmic + 11 tRNA(Cys), cytoplasmic + 10 tRNA(His), cytoplasmic + 30 tRNA(Tyr), cytoplasmic + 46 tRNA(Ala), cytoplasmic + 28 tRNA(Asn), cytoplasmic + 14 tRNA(Gln), cytoplasmic + 42 tRNA(Gly), cytoplasmic + 31 tRNA(Lys), cytoplasmic + 43 tRNA(Phe), cytoplasmic + 24 tRNA(Pro), cytoplasmic + 53 tRNA(Ser), cytoplasmic + 27 tRNA(Thr), cytoplasmic + 18 tRNA(Asp), cytoplasmic + KLMA 20830 peptide + 24 s_1583 + 25 s_1591  (cytoplasm)

15055. r_KLMA_20831_peptide_translation
   979 ATP + 1958 H2O + 979 GTP + 27 Val-tRNA(Val) + 41 Ile-tRNA(Ile) + 48 Leu-tRNA(Leu) + 5 Trp-tRNA(Trp) + 21 Met-tRNA(Met) + 12 Cys-tRNA(Cys) + 14 His-tRNA(His) + 17 Tyr-tRNA(Tyr) + 36 Ala-tRNA(Ala) + 25 Asn-tRNA(Asn) + 16 Gln-tRNA(Gln) + 34 Gly-tRNA(Gly) + 32 Lys-tRNA(Lys) + 22 Phe-tRNA(Phe) + 21 Pro-tRNA(Pro) + 28 Ser-tRNA(Ser) + 24 Thr-tRNA(Thr) + 27 Asp-tRNA(Asp) + 14 s_0428 + 25 s_0748 → 1958 H+ + 979 ADP + 1958 phosphate + 979 GDP + 27 tRNA(Val), cytoplasmic + 41 tRNA(Ile), cytoplasmic + 48 tRNA(Leu), cytoplasmic + 5 tRNA(Trp), cytoplasmic + 21 tRNA(Met), cytoplasmic + 12 tRNA(Cys), cytoplasmic + 14 tRNA(His), cytoplasmic + 17 tRNA(Tyr), cytoplasmic + 36 tRNA(Ala), cytoplasmic + 25 tRNA(Asn), cytoplasmic + 16 tRNA(Gln), cytoplasmic + 34 tRNA(Gly), cytoplasmic + 32 tRNA(Lys), cytoplasmic + 22 tRNA(Phe), cytoplasmic + 21 tRNA(Pro), cytoplasmic + 28 tRNA(Ser), cytoplasmic + 24 tRNA(Thr), cytoplasmic + 27 tRNA(Asp), cytoplasmic + KLMA 20831 peptide + 14 s_1583 + 25 s_1591  (cytoplasm)

15056. r_KLMA_20832_peptide_translation
   459 ATP + 918 H2O + 459 GTP + 15 Val-tRNA(Val) + 17 Ile-tRNA(Ile) + 26 Leu-tRNA(Leu) + 2 Trp-tRNA(Trp) + 6 Met-tRNA(Met) + 4 Cys-tRNA(Cys) + 6 His-tRNA(His) + 4 Tyr-tRNA(Tyr) + 8 Ala-tRNA(Ala) + 8 Asn-tRNA(Asn) + 5 Gln-tRNA(Gln) + 18 Gly-tRNA(Gly) + 16 Lys-tRNA(Lys) + 11 Phe-tRNA(Phe) + 11 Pro-tRNA(Pro) + 12 Ser-tRNA(Ser) + 23 Thr-tRNA(Thr) + 16 Asp-tRNA(Asp) + 7 s_0428 + 14 s_0748 → 918 H+ + 459 ADP + 918 phosphate + 459 GDP + 15 tRNA(Val), cytoplasmic + 17 tRNA(Ile), cytoplasmic + 26 tRNA(Leu), cytoplasmic + 2 tRNA(Trp), cytoplasmic + 6 tRNA(Met), cytoplasmic + 4 tRNA(Cys), cytoplasmic + 6 tRNA(His), cytoplasmic + 4 tRNA(Tyr), cytoplasmic + 8 tRNA(Ala), cytoplasmic + 8 tRNA(Asn), cytoplasmic + 5 tRNA(Gln), cytoplasmic + 18 tRNA(Gly), cytoplasmic + 16 tRNA(Lys), cytoplasmic + 11 tRNA(Phe), cytoplasmic + 11 tRNA(Pro), cytoplasmic + 12 tRNA(Ser), cytoplasmic + 23 tRNA(Thr), cytoplasmic + 16 tRNA(Asp), cytoplasmic + KLMA 20832 peptide + 7 s_1583 + 14 s_1591  (cytoplasm)

15057. r_KLMA_20833_peptide_translation
   1073 ATP + 2146 H2O + 1073 GTP + 45 Val-tRNA(Val) + 37 Ile-tRNA(Ile) + 59 Leu-tRNA(Leu) + 11 Trp-tRNA(Trp) + 18 Met-tRNA(Met) + 10 Cys-tRNA(Cys) + 10 His-tRNA(His) + 18 Tyr-tRNA(Tyr) + 45 Ala-tRNA(Ala) + 16 Asn-tRNA(Asn) + 10 Gln-tRNA(Gln) + 33 Gly-tRNA(Gly) + 21 Lys-tRNA(Lys) + 31 Phe-tRNA(Phe) + 18 Pro-tRNA(Pro) + 68 Ser-tRNA(Ser) + 32 Thr-tRNA(Thr) + 14 Asp-tRNA(Asp) + 20 s_0428 + 20 s_0748 → 2146 H+ + 1073 ADP + 2146 phosphate + 1073 GDP + 45 tRNA(Val), cytoplasmic + 37 tRNA(Ile), cytoplasmic + 59 tRNA(Leu), cytoplasmic + 11 tRNA(Trp), cytoplasmic + 18 tRNA(Met), cytoplasmic + 10 tRNA(Cys), cytoplasmic + 10 tRNA(His), cytoplasmic + 18 tRNA(Tyr), cytoplasmic + 45 tRNA(Ala), cytoplasmic + 16 tRNA(Asn), cytoplasmic + 10 tRNA(Gln), cytoplasmic + 33 tRNA(Gly), cytoplasmic + 21 tRNA(Lys), cytoplasmic + 31 tRNA(Phe), cytoplasmic + 18 tRNA(Pro), cytoplasmic + 68 tRNA(Ser), cytoplasmic + 32 tRNA(Thr), cytoplasmic + 14 tRNA(Asp), cytoplasmic + KLMA 20833 peptide + 20 s_1583 + 20 s_1591  (cytoplasm)

15058. r_KLMA_20834_peptide_translation
   1109 ATP + 2218 H2O + 1109 GTP + 28 Val-tRNA(Val) + 46 Ile-tRNA(Ile) + 53 Leu-tRNA(Leu) + 4 Trp-tRNA(Trp) + 13 Met-tRNA(Met) + 7 Cys-tRNA(Cys) + 10 His-tRNA(His) + 21 Tyr-tRNA(Tyr) + 34 Ala-tRNA(Ala) + 19 Asn-tRNA(Asn) + 17 Gln-tRNA(Gln) + 39 Gly-tRNA(Gly) + 38 Lys-tRNA(Lys) + 24 Phe-tRNA(Phe) + 45 Pro-tRNA(Pro) + 40 Ser-tRNA(Ser) + 33 Thr-tRNA(Thr) + 36 Asp-tRNA(Asp) + 12 s_0428 + 35 s_0748 → 2218 H+ + 1109 ADP + 2218 phosphate + 1109 GDP + 28 tRNA(Val), cytoplasmic + 46 tRNA(Ile), cytoplasmic + 53 tRNA(Leu), cytoplasmic + 4 tRNA(Trp), cytoplasmic + 13 tRNA(Met), cytoplasmic + 7 tRNA(Cys), cytoplasmic + 10 tRNA(His), cytoplasmic + 21 tRNA(Tyr), cytoplasmic + 34 tRNA(Ala), cytoplasmic + 19 tRNA(Asn), cytoplasmic + 17 tRNA(Gln), cytoplasmic + 39 tRNA(Gly), cytoplasmic + 38 tRNA(Lys), cytoplasmic + 24 tRNA(Phe), cytoplasmic + 45 tRNA(Pro), cytoplasmic + 40 tRNA(Ser), cytoplasmic + 33 tRNA(Thr), cytoplasmic + 36 tRNA(Asp), cytoplasmic + KLMA 20834 peptide + 12 s_1583 + 35 s_1591  (cytoplasm)

15059. r_KLMA_30001_peptide_translation
   1137 ATP + 2274 H2O + 1137 GTP + 56 Val-tRNA(Val) + 41 Ile-tRNA(Ile) + 58 Leu-tRNA(Leu) + 4 Trp-tRNA(Trp) + 22 Met-tRNA(Met) + 10 Cys-tRNA(Cys) + 7 His-tRNA(His) + 21 Tyr-tRNA(Tyr) + 56 Ala-tRNA(Ala) + 20 Asn-tRNA(Asn) + 17 Gln-tRNA(Gln) + 49 Gly-tRNA(Gly) + 28 Lys-tRNA(Lys) + 39 Phe-tRNA(Phe) + 15 Pro-tRNA(Pro) + 49 Ser-tRNA(Ser) + 25 Thr-tRNA(Thr) + 13 Asp-tRNA(Asp) + 13 s_0428 + 25 s_0748 → 2274 H+ + 1137 ADP + 2274 phosphate + 1137 GDP + 56 tRNA(Val), cytoplasmic + 41 tRNA(Ile), cytoplasmic + 58 tRNA(Leu), cytoplasmic + 4 tRNA(Trp), cytoplasmic + 22 tRNA(Met), cytoplasmic + 10 tRNA(Cys), cytoplasmic + 7 tRNA(His), cytoplasmic + 21 tRNA(Tyr), cytoplasmic + 56 tRNA(Ala), cytoplasmic + 20 tRNA(Asn), cytoplasmic + 17 tRNA(Gln), cytoplasmic + 49 tRNA(Gly), cytoplasmic + 28 tRNA(Lys), cytoplasmic + 39 tRNA(Phe), cytoplasmic + 15 tRNA(Pro), cytoplasmic + 49 tRNA(Ser), cytoplasmic + 25 tRNA(Thr), cytoplasmic + 13 tRNA(Asp), cytoplasmic + KLMA 30001 peptide + 13 s_1583 + 25 s_1591  (cytoplasm)

15060. r_KLMA_30009_peptide_translation
   2053 ATP + 4106 H2O + 2053 GTP + 74 Val-tRNA(Val) + 54 Ile-tRNA(Ile) + 75 Leu-tRNA(Leu) + 19 Trp-tRNA(Trp) + 10 Met-tRNA(Met) + 7 Cys-tRNA(Cys) + 37 His-tRNA(His) + 54 Tyr-tRNA(Tyr) + 49 Ala-tRNA(Ala) + 58 Asn-tRNA(Asn) + 28 Gln-tRNA(Gln) + 68 Gly-tRNA(Gly) + 82 Lys-tRNA(Lys) + 58 Phe-tRNA(Phe) + 51 Pro-tRNA(Pro) + 62 Ser-tRNA(Ser) + 49 Thr-tRNA(Thr) + 75 Asp-tRNA(Asp) + 34 s_0428 + 82 s_0748 → 4106 H+ + 2053 ADP + 4106 phosphate + 2053 GDP + 74 tRNA(Val), cytoplasmic + 54 tRNA(Ile), cytoplasmic + 75 tRNA(Leu), cytoplasmic + 19 tRNA(Trp), cytoplasmic + 10 tRNA(Met), cytoplasmic + 7 tRNA(Cys), cytoplasmic + 37 tRNA(His), cytoplasmic + 54 tRNA(Tyr), cytoplasmic + 49 tRNA(Ala), cytoplasmic + 58 tRNA(Asn), cytoplasmic + 28 tRNA(Gln), cytoplasmic + 68 tRNA(Gly), cytoplasmic + 82 tRNA(Lys), cytoplasmic + 58 tRNA(Phe), cytoplasmic + 51 tRNA(Pro), cytoplasmic + 62 tRNA(Ser), cytoplasmic + 49 tRNA(Thr), cytoplasmic + 75 tRNA(Asp), cytoplasmic + KLMA 30009 peptide + 34 s_1583 + 82 s_1591  (cytoplasm)

15061. r_KLMA_30010_peptide_translation
   1177 ATP + 2354 H2O + 1177 GTP + 43 Val-tRNA(Val) + 37 Ile-tRNA(Ile) + 58 Leu-tRNA(Leu) + 8 Trp-tRNA(Trp) + 19 Met-tRNA(Met) + 9 Cys-tRNA(Cys) + 9 His-tRNA(His) + 27 Tyr-tRNA(Tyr) + 49 Ala-tRNA(Ala) + 28 Asn-tRNA(Asn) + 16 Gln-tRNA(Gln) + 43 Gly-tRNA(Gly) + 32 Lys-tRNA(Lys) + 39 Phe-tRNA(Phe) + 19 Pro-tRNA(Pro) + 49 Ser-tRNA(Ser) + 30 Thr-tRNA(Thr) + 20 Asp-tRNA(Asp) + 22 s_0428 + 31 s_0748 → 2354 H+ + 1177 ADP + 2354 phosphate + 1177 GDP + 43 tRNA(Val), cytoplasmic + 37 tRNA(Ile), cytoplasmic + 58 tRNA(Leu), cytoplasmic + 8 tRNA(Trp), cytoplasmic + 19 tRNA(Met), cytoplasmic + 9 tRNA(Cys), cytoplasmic + 9 tRNA(His), cytoplasmic + 27 tRNA(Tyr), cytoplasmic + 49 tRNA(Ala), cytoplasmic + 28 tRNA(Asn), cytoplasmic + 16 tRNA(Gln), cytoplasmic + 43 tRNA(Gly), cytoplasmic + 32 tRNA(Lys), cytoplasmic + 39 tRNA(Phe), cytoplasmic + 19 tRNA(Pro), cytoplasmic + 49 tRNA(Ser), cytoplasmic + 30 tRNA(Thr), cytoplasmic + 20 tRNA(Asp), cytoplasmic + KLMA 30010 peptide + 22 s_1583 + 31 s_1591  (cytoplasm)

15062. r_KLMA_30011_peptide_translation
   1693 ATP + 3386 H2O + 1693 GTP + 69 Val-tRNA(Val) + 45 Ile-tRNA(Ile) + 72 Leu-tRNA(Leu) + 11 Trp-tRNA(Trp) + 12 Met-tRNA(Met) + 5 Cys-tRNA(Cys) + 13 His-tRNA(His) + 30 Tyr-tRNA(Tyr) + 55 Ala-tRNA(Ala) + 48 Asn-tRNA(Asn) + 20 Gln-tRNA(Gln) + 73 Gly-tRNA(Gly) + 68 Lys-tRNA(Lys) + 41 Phe-tRNA(Phe) + 32 Pro-tRNA(Pro) + 60 Ser-tRNA(Ser) + 41 Thr-tRNA(Thr) + 54 Asp-tRNA(Asp) + 31 s_0428 + 66 s_0748 → 3386 H+ + 1693 ADP + 3386 phosphate + 1693 GDP + 69 tRNA(Val), cytoplasmic + 45 tRNA(Ile), cytoplasmic + 72 tRNA(Leu), cytoplasmic + 11 tRNA(Trp), cytoplasmic + 12 tRNA(Met), cytoplasmic + 5 tRNA(Cys), cytoplasmic + 13 tRNA(His), cytoplasmic + 30 tRNA(Tyr), cytoplasmic + 55 tRNA(Ala), cytoplasmic + 48 tRNA(Asn), cytoplasmic + 20 tRNA(Gln), cytoplasmic + 73 tRNA(Gly), cytoplasmic + 68 tRNA(Lys), cytoplasmic + 41 tRNA(Phe), cytoplasmic + 32 tRNA(Pro), cytoplasmic + 60 tRNA(Ser), cytoplasmic + 41 tRNA(Thr), cytoplasmic + 54 tRNA(Asp), cytoplasmic + KLMA 30011 peptide + 31 s_1583 + 66 s_1591  (cytoplasm)

15063. r_KLMA_30013_peptide_translation
   1129 ATP + 2258 H2O + 1129 GTP + 35 Val-tRNA(Val) + 30 Ile-tRNA(Ile) + 62 Leu-tRNA(Leu) + 5 Trp-tRNA(Trp) + 14 Met-tRNA(Met) + 4 Cys-tRNA(Cys) + 13 His-tRNA(His) + 20 Tyr-tRNA(Tyr) + 38 Ala-tRNA(Ala) + 30 Asn-tRNA(Asn) + 21 Gln-tRNA(Gln) + 36 Gly-tRNA(Gly) + 49 Lys-tRNA(Lys) + 26 Phe-tRNA(Phe) + 21 Pro-tRNA(Pro) + 34 Ser-tRNA(Ser) + 30 Thr-tRNA(Thr) + 31 Asp-tRNA(Asp) + 24 s_0428 + 41 s_0748 → 2258 H+ + 1129 ADP + 2258 phosphate + 1129 GDP + 35 tRNA(Val), cytoplasmic + 30 tRNA(Ile), cytoplasmic + 62 tRNA(Leu), cytoplasmic + 5 tRNA(Trp), cytoplasmic + 14 tRNA(Met), cytoplasmic + 4 tRNA(Cys), cytoplasmic + 13 tRNA(His), cytoplasmic + 20 tRNA(Tyr), cytoplasmic + 38 tRNA(Ala), cytoplasmic + 30 tRNA(Asn), cytoplasmic + 21 tRNA(Gln), cytoplasmic + 36 tRNA(Gly), cytoplasmic + 49 tRNA(Lys), cytoplasmic + 26 tRNA(Phe), cytoplasmic + 21 tRNA(Pro), cytoplasmic + 34 tRNA(Ser), cytoplasmic + 30 tRNA(Thr), cytoplasmic + 31 tRNA(Asp), cytoplasmic + KLMA 30013 peptide + 24 s_1583 + 41 s_1591  (cytoplasm)

15064. r_KLMA_30016_peptide_translation
   621 ATP + 1242 H2O + 621 GTP + 18 Val-tRNA(Val) + 25 Ile-tRNA(Ile) + 28 Leu-tRNA(Leu) + 6 Trp-tRNA(Trp) + 3 Met-tRNA(Met) + Cys-tRNA(Cys) + 5 His-tRNA(His) + 9 Tyr-tRNA(Tyr) + 22 Ala-tRNA(Ala) + 19 Asn-tRNA(Asn) + 10 Gln-tRNA(Gln) + 19 Gly-tRNA(Gly) + 26 Lys-tRNA(Lys) + 9 Phe-tRNA(Phe) + 19 Pro-tRNA(Pro) + 19 Ser-tRNA(Ser) + 23 Thr-tRNA(Thr) + 20 Asp-tRNA(Asp) + 10 s_0428 + 19 s_0748 → 1242 H+ + 621 ADP + 1242 phosphate + 621 GDP + 18 tRNA(Val), cytoplasmic + 25 tRNA(Ile), cytoplasmic + 28 tRNA(Leu), cytoplasmic + 6 tRNA(Trp), cytoplasmic + 3 tRNA(Met), cytoplasmic + tRNA(Cys), cytoplasmic + 5 tRNA(His), cytoplasmic + 9 tRNA(Tyr), cytoplasmic + 22 tRNA(Ala), cytoplasmic + 19 tRNA(Asn), cytoplasmic + 10 tRNA(Gln), cytoplasmic + 19 tRNA(Gly), cytoplasmic + 26 tRNA(Lys), cytoplasmic + 9 tRNA(Phe), cytoplasmic + 19 tRNA(Pro), cytoplasmic + 19 tRNA(Ser), cytoplasmic + 23 tRNA(Thr), cytoplasmic + 20 tRNA(Asp), cytoplasmic + KLMA 30016 peptide + 10 s_1583 + 19 s_1591  (cytoplasm)

15065. r_KLMA_30017_peptide_translation
   1141 ATP + 2282 H2O + 1141 GTP + 45 Val-tRNA(Val) + 61 Ile-tRNA(Ile) + 43 Leu-tRNA(Leu) + 11 Trp-tRNA(Trp) + 16 Met-tRNA(Met) + 12 Cys-tRNA(Cys) + 10 His-tRNA(His) + 24 Tyr-tRNA(Tyr) + 45 Ala-tRNA(Ala) + 23 Asn-tRNA(Asn) + 12 Gln-tRNA(Gln) + 41 Gly-tRNA(Gly) + 20 Lys-tRNA(Lys) + 41 Phe-tRNA(Phe) + 24 Pro-tRNA(Pro) + 48 Ser-tRNA(Ser) + 34 Thr-tRNA(Thr) + 16 Asp-tRNA(Asp) + 22 s_0428 + 22 s_0748 → 2282 H+ + 1141 ADP + 2282 phosphate + 1141 GDP + 45 tRNA(Val), cytoplasmic + 61 tRNA(Ile), cytoplasmic + 43 tRNA(Leu), cytoplasmic + 11 tRNA(Trp), cytoplasmic + 16 tRNA(Met), cytoplasmic + 12 tRNA(Cys), cytoplasmic + 10 tRNA(His), cytoplasmic + 24 tRNA(Tyr), cytoplasmic + 45 tRNA(Ala), cytoplasmic + 23 tRNA(Asn), cytoplasmic + 12 tRNA(Gln), cytoplasmic + 41 tRNA(Gly), cytoplasmic + 20 tRNA(Lys), cytoplasmic + 41 tRNA(Phe), cytoplasmic + 24 tRNA(Pro), cytoplasmic + 48 tRNA(Ser), cytoplasmic + 34 tRNA(Thr), cytoplasmic + 16 tRNA(Asp), cytoplasmic + KLMA 30017 peptide + 22 s_1583 + 22 s_1591  (cytoplasm)

15066. r_KLMA_30018_peptide_translation
   685 ATP + 1370 H2O + 685 GTP + 28 Val-tRNA(Val) + 19 Ile-tRNA(Ile) + 33 Leu-tRNA(Leu) + 3 Trp-tRNA(Trp) + 3 Met-tRNA(Met) + 2 Cys-tRNA(Cys) + 8 His-tRNA(His) + 13 Tyr-tRNA(Tyr) + 28 Ala-tRNA(Ala) + 19 Asn-tRNA(Asn) + 13 Gln-tRNA(Gln) + 17 Gly-tRNA(Gly) + 30 Lys-tRNA(Lys) + 18 Phe-tRNA(Phe) + 11 Pro-tRNA(Pro) + 18 Ser-tRNA(Ser) + 24 Thr-tRNA(Thr) + 22 Asp-tRNA(Asp) + 9 s_0428 + 24 s_0748 → 1370 H+ + 685 ADP + 1370 phosphate + 685 GDP + 28 tRNA(Val), cytoplasmic + 19 tRNA(Ile), cytoplasmic + 33 tRNA(Leu), cytoplasmic + 3 tRNA(Trp), cytoplasmic + 3 tRNA(Met), cytoplasmic + 2 tRNA(Cys), cytoplasmic + 8 tRNA(His), cytoplasmic + 13 tRNA(Tyr), cytoplasmic + 28 tRNA(Ala), cytoplasmic + 19 tRNA(Asn), cytoplasmic + 13 tRNA(Gln), cytoplasmic + 17 tRNA(Gly), cytoplasmic + 30 tRNA(Lys), cytoplasmic + 18 tRNA(Phe), cytoplasmic + 11 tRNA(Pro), cytoplasmic + 18 tRNA(Ser), cytoplasmic + 24 tRNA(Thr), cytoplasmic + 22 tRNA(Asp), cytoplasmic + KLMA 30018 peptide + 9 s_1583 + 24 s_1591  (cytoplasm)

15067. r_KLMA_30019_peptide_translation
   1077 ATP + 2154 H2O + 1077 GTP + 39 Val-tRNA(Val) + 38 Ile-tRNA(Ile) + 39 Leu-tRNA(Leu) + 9 Trp-tRNA(Trp) + 3 Met-tRNA(Met) + Cys-tRNA(Cys) + 11 His-tRNA(His) + 18 Tyr-tRNA(Tyr) + 26 Ala-tRNA(Ala) + 22 Asn-tRNA(Asn) + 13 Gln-tRNA(Gln) + 36 Gly-tRNA(Gly) + 44 Lys-tRNA(Lys) + 31 Phe-tRNA(Phe) + 28 Pro-tRNA(Pro) + 46 Ser-tRNA(Ser) + 33 Thr-tRNA(Thr) + 36 Asp-tRNA(Asp) + 23 s_0428 + 42 s_0748 → 2154 H+ + 1077 ADP + 2154 phosphate + 1077 GDP + 39 tRNA(Val), cytoplasmic + 38 tRNA(Ile), cytoplasmic + 39 tRNA(Leu), cytoplasmic + 9 tRNA(Trp), cytoplasmic + 3 tRNA(Met), cytoplasmic + tRNA(Cys), cytoplasmic + 11 tRNA(His), cytoplasmic + 18 tRNA(Tyr), cytoplasmic + 26 tRNA(Ala), cytoplasmic + 22 tRNA(Asn), cytoplasmic + 13 tRNA(Gln), cytoplasmic + 36 tRNA(Gly), cytoplasmic + 44 tRNA(Lys), cytoplasmic + 31 tRNA(Phe), cytoplasmic + 28 tRNA(Pro), cytoplasmic + 46 tRNA(Ser), cytoplasmic + 33 tRNA(Thr), cytoplasmic + 36 tRNA(Asp), cytoplasmic + KLMA 30019 peptide + 23 s_1583 + 42 s_1591  (cytoplasm)

15068. r_KLMA_30024_peptide_translation
   793 ATP + 1586 H2O + 793 GTP + 31 Val-tRNA(Val) + 25 Ile-tRNA(Ile) + 39 Leu-tRNA(Leu) + 4 Trp-tRNA(Trp) + 13 Met-tRNA(Met) + 3 Cys-tRNA(Cys) + 13 His-tRNA(His) + 15 Tyr-tRNA(Tyr) + 33 Ala-tRNA(Ala) + 16 Asn-tRNA(Asn) + 18 Gln-tRNA(Gln) + 22 Gly-tRNA(Gly) + 36 Lys-tRNA(Lys) + 12 Phe-tRNA(Phe) + 20 Pro-tRNA(Pro) + 24 Ser-tRNA(Ser) + 21 Thr-tRNA(Thr) + 20 Asp-tRNA(Asp) + 4 s_0428 + 27 s_0748 → 1586 H+ + 793 ADP + 1586 phosphate + 793 GDP + 31 tRNA(Val), cytoplasmic + 25 tRNA(Ile), cytoplasmic + 39 tRNA(Leu), cytoplasmic + 4 tRNA(Trp), cytoplasmic + 13 tRNA(Met), cytoplasmic + 3 tRNA(Cys), cytoplasmic + 13 tRNA(His), cytoplasmic + 15 tRNA(Tyr), cytoplasmic + 33 tRNA(Ala), cytoplasmic + 16 tRNA(Asn), cytoplasmic + 18 tRNA(Gln), cytoplasmic + 22 tRNA(Gly), cytoplasmic + 36 tRNA(Lys), cytoplasmic + 12 tRNA(Phe), cytoplasmic + 20 tRNA(Pro), cytoplasmic + 24 tRNA(Ser), cytoplasmic + 21 tRNA(Thr), cytoplasmic + 20 tRNA(Asp), cytoplasmic + KLMA 30024 peptide + 4 s_1583 + 27 s_1591  (cytoplasm)

15069. r_KLMA_30028_peptide_translation
   1249 ATP + 2498 H2O + 1249 GTP + 56 Val-tRNA(Val) + 30 Ile-tRNA(Ile) + 58 Leu-tRNA(Leu) + 8 Trp-tRNA(Trp) + 13 Met-tRNA(Met) + 6 Cys-tRNA(Cys) + 18 His-tRNA(His) + 28 Tyr-tRNA(Tyr) + 37 Ala-tRNA(Ala) + 44 Asn-tRNA(Asn) + 26 Gln-tRNA(Gln) + 34 Gly-tRNA(Gly) + 41 Lys-tRNA(Lys) + 32 Phe-tRNA(Phe) + 22 Pro-tRNA(Pro) + 37 Ser-tRNA(Ser) + 31 Thr-tRNA(Thr) + 39 Asp-tRNA(Asp) + 32 s_0428 + 32 s_0748 → 2498 H+ + 1249 ADP + 2498 phosphate + 1249 GDP + 56 tRNA(Val), cytoplasmic + 30 tRNA(Ile), cytoplasmic + 58 tRNA(Leu), cytoplasmic + 8 tRNA(Trp), cytoplasmic + 13 tRNA(Met), cytoplasmic + 6 tRNA(Cys), cytoplasmic + 18 tRNA(His), cytoplasmic + 28 tRNA(Tyr), cytoplasmic + 37 tRNA(Ala), cytoplasmic + 44 tRNA(Asn), cytoplasmic + 26 tRNA(Gln), cytoplasmic + 34 tRNA(Gly), cytoplasmic + 41 tRNA(Lys), cytoplasmic + 32 tRNA(Phe), cytoplasmic + 22 tRNA(Pro), cytoplasmic + 37 tRNA(Ser), cytoplasmic + 31 tRNA(Thr), cytoplasmic + 39 tRNA(Asp), cytoplasmic + KLMA 30028 peptide + 32 s_1583 + 32 s_1591  (cytoplasm)

15070. r_KLMA_30029_peptide_translation
   987 ATP + 1974 H2O + 987 GTP + 49 Val-tRNA(Val) + 30 Ile-tRNA(Ile) + 45 Leu-tRNA(Leu) + 3 Trp-tRNA(Trp) + 9 Met-tRNA(Met) + 6 Cys-tRNA(Cys) + 11 His-tRNA(His) + 16 Tyr-tRNA(Tyr) + 37 Ala-tRNA(Ala) + 18 Asn-tRNA(Asn) + 20 Gln-tRNA(Gln) + 38 Gly-tRNA(Gly) + 30 Lys-tRNA(Lys) + 17 Phe-tRNA(Phe) + 16 Pro-tRNA(Pro) + 35 Ser-tRNA(Ser) + 26 Thr-tRNA(Thr) + 25 Asp-tRNA(Asp) + 24 s_0428 + 38 s_0748 → 1974 H+ + 987 ADP + 1974 phosphate + 987 GDP + 49 tRNA(Val), cytoplasmic + 30 tRNA(Ile), cytoplasmic + 45 tRNA(Leu), cytoplasmic + 3 tRNA(Trp), cytoplasmic + 9 tRNA(Met), cytoplasmic + 6 tRNA(Cys), cytoplasmic + 11 tRNA(His), cytoplasmic + 16 tRNA(Tyr), cytoplasmic + 37 tRNA(Ala), cytoplasmic + 18 tRNA(Asn), cytoplasmic + 20 tRNA(Gln), cytoplasmic + 38 tRNA(Gly), cytoplasmic + 30 tRNA(Lys), cytoplasmic + 17 tRNA(Phe), cytoplasmic + 16 tRNA(Pro), cytoplasmic + 35 tRNA(Ser), cytoplasmic + 26 tRNA(Thr), cytoplasmic + 25 tRNA(Asp), cytoplasmic + KLMA 30029 peptide + 24 s_1583 + 38 s_1591  (cytoplasm)

15071. r_KLMA_30031_peptide_translation
   809 ATP + 1618 H2O + 809 GTP + 26 Val-tRNA(Val) + 24 Ile-tRNA(Ile) + 34 Leu-tRNA(Leu) + 11 Trp-tRNA(Trp) + 8 Met-tRNA(Met) + 8 His-tRNA(His) + 10 Tyr-tRNA(Tyr) + 29 Ala-tRNA(Ala) + 22 Asn-tRNA(Asn) + 17 Gln-tRNA(Gln) + 18 Gly-tRNA(Gly) + 35 Lys-tRNA(Lys) + 23 Phe-tRNA(Phe) + 21 Pro-tRNA(Pro) + 21 Ser-tRNA(Ser) + 26 Thr-tRNA(Thr) + 26 Asp-tRNA(Asp) + 19 s_0428 + 26 s_0748 → 1618 H+ + 809 ADP + 1618 phosphate + 809 GDP + 26 tRNA(Val), cytoplasmic + 24 tRNA(Ile), cytoplasmic + 34 tRNA(Leu), cytoplasmic + 11 tRNA(Trp), cytoplasmic + 8 tRNA(Met), cytoplasmic + 8 tRNA(His), cytoplasmic + 10 tRNA(Tyr), cytoplasmic + 29 tRNA(Ala), cytoplasmic + 22 tRNA(Asn), cytoplasmic + 17 tRNA(Gln), cytoplasmic + 18 tRNA(Gly), cytoplasmic + 35 tRNA(Lys), cytoplasmic + 23 tRNA(Phe), cytoplasmic + 21 tRNA(Pro), cytoplasmic + 21 tRNA(Ser), cytoplasmic + 26 tRNA(Thr), cytoplasmic + 26 tRNA(Asp), cytoplasmic + KLMA 30031 peptide + 19 s_1583 + 26 s_1591  (cytoplasm)

15072. r_KLMA_30034_peptide_translation
   2595 ATP + 5190 H2O + 2595 GTP + 85 Val-tRNA(Val) + 101 Ile-tRNA(Ile) + 159 Leu-tRNA(Leu) + 17 Trp-tRNA(Trp) + 35 Met-tRNA(Met) + 22 Cys-tRNA(Cys) + 17 His-tRNA(His) + 45 Tyr-tRNA(Tyr) + 78 Ala-tRNA(Ala) + 58 Asn-tRNA(Asn) + 54 Gln-tRNA(Gln) + 71 Gly-tRNA(Gly) + 69 Lys-tRNA(Lys) + 61 Phe-tRNA(Phe) + 27 Pro-tRNA(Pro) + 127 Ser-tRNA(Ser) + 82 Thr-tRNA(Thr) + 57 Asp-tRNA(Asp) + 67 s_0428 + 65 s_0748 → 5190 H+ + 2595 ADP + 5190 phosphate + 2595 GDP + 85 tRNA(Val), cytoplasmic + 101 tRNA(Ile), cytoplasmic + 159 tRNA(Leu), cytoplasmic + 17 tRNA(Trp), cytoplasmic + 35 tRNA(Met), cytoplasmic + 22 tRNA(Cys), cytoplasmic + 17 tRNA(His), cytoplasmic + 45 tRNA(Tyr), cytoplasmic + 78 tRNA(Ala), cytoplasmic + 58 tRNA(Asn), cytoplasmic + 54 tRNA(Gln), cytoplasmic + 71 tRNA(Gly), cytoplasmic + 69 tRNA(Lys), cytoplasmic + 61 tRNA(Phe), cytoplasmic + 27 tRNA(Pro), cytoplasmic + 127 tRNA(Ser), cytoplasmic + 82 tRNA(Thr), cytoplasmic + 57 tRNA(Asp), cytoplasmic + KLMA 30034 peptide + 67 s_1583 + 65 s_1591  (cytoplasm)

15073. r_KLMA_30035_peptide_translation
   437 ATP + 874 H2O + 437 GTP + 12 Val-tRNA(Val) + 12 Ile-tRNA(Ile) + 27 Leu-tRNA(Leu) + Trp-tRNA(Trp) + 8 Met-tRNA(Met) + 2 Cys-tRNA(Cys) + 5 His-tRNA(His) + 16 Tyr-tRNA(Tyr) + 22 Ala-tRNA(Ala) + 7 Asn-tRNA(Asn) + 7 Gln-tRNA(Gln) + 16 Gly-tRNA(Gly) + 11 Lys-tRNA(Lys) + 15 Phe-tRNA(Phe) + 6 Pro-tRNA(Pro) + 16 Ser-tRNA(Ser) + 11 Thr-tRNA(Thr) + 8 Asp-tRNA(Asp) + 7 s_0428 + 9 s_0748 → 874 H+ + 437 ADP + 874 phosphate + 437 GDP + 12 tRNA(Val), cytoplasmic + 12 tRNA(Ile), cytoplasmic + 27 tRNA(Leu), cytoplasmic + tRNA(Trp), cytoplasmic + 8 tRNA(Met), cytoplasmic + 2 tRNA(Cys), cytoplasmic + 5 tRNA(His), cytoplasmic + 16 tRNA(Tyr), cytoplasmic + 22 tRNA(Ala), cytoplasmic + 7 tRNA(Asn), cytoplasmic + 7 tRNA(Gln), cytoplasmic + 16 tRNA(Gly), cytoplasmic + 11 tRNA(Lys), cytoplasmic + 15 tRNA(Phe), cytoplasmic + 6 tRNA(Pro), cytoplasmic + 16 tRNA(Ser), cytoplasmic + 11 tRNA(Thr), cytoplasmic + 8 tRNA(Asp), cytoplasmic + KLMA 30035 peptide + 7 s_1583 + 9 s_1591  (cytoplasm)

15074. r_KLMA_30042_peptide_translation
   391 ATP + 782 H2O + 391 GTP + 11 Val-tRNA(Val) + 9 Ile-tRNA(Ile) + 15 Leu-tRNA(Leu) + 2 Trp-tRNA(Trp) + 5 Met-tRNA(Met) + Cys-tRNA(Cys) + 6 His-tRNA(His) + 6 Tyr-tRNA(Tyr) + 14 Ala-tRNA(Ala) + 9 Asn-tRNA(Asn) + 11 Gln-tRNA(Gln) + 18 Gly-tRNA(Gly) + 16 Lys-tRNA(Lys) + 11 Phe-tRNA(Phe) + 10 Pro-tRNA(Pro) + 7 Ser-tRNA(Ser) + 10 Thr-tRNA(Thr) + 13 Asp-tRNA(Asp) + 6 s_0428 + 15 s_0748 → 782 H+ + 391 ADP + 782 phosphate + 391 GDP + 11 tRNA(Val), cytoplasmic + 9 tRNA(Ile), cytoplasmic + 15 tRNA(Leu), cytoplasmic + 2 tRNA(Trp), cytoplasmic + 5 tRNA(Met), cytoplasmic + tRNA(Cys), cytoplasmic + 6 tRNA(His), cytoplasmic + 6 tRNA(Tyr), cytoplasmic + 14 tRNA(Ala), cytoplasmic + 9 tRNA(Asn), cytoplasmic + 11 tRNA(Gln), cytoplasmic + 18 tRNA(Gly), cytoplasmic + 16 tRNA(Lys), cytoplasmic + 11 tRNA(Phe), cytoplasmic + 10 tRNA(Pro), cytoplasmic + 7 tRNA(Ser), cytoplasmic + 10 tRNA(Thr), cytoplasmic + 13 tRNA(Asp), cytoplasmic + KLMA 30042 peptide + 6 s_1583 + 15 s_1591  (cytoplasm)

15075. r_KLMA_30047_peptide_translation
   1043 ATP + 2086 H2O + 1043 GTP + 40 Val-tRNA(Val) + 32 Ile-tRNA(Ile) + 48 Leu-tRNA(Leu) + 6 Trp-tRNA(Trp) + 13 Met-tRNA(Met) + 11 Cys-tRNA(Cys) + 17 His-tRNA(His) + 23 Tyr-tRNA(Tyr) + 36 Ala-tRNA(Ala) + 16 Asn-tRNA(Asn) + 34 Gln-tRNA(Gln) + 30 Gly-tRNA(Gly) + 30 Lys-tRNA(Lys) + 12 Phe-tRNA(Phe) + 15 Pro-tRNA(Pro) + 39 Ser-tRNA(Ser) + 39 Thr-tRNA(Thr) + 27 Asp-tRNA(Asp) + 16 s_0428 + 37 s_0748 → 2086 H+ + 1043 ADP + 2086 phosphate + 1043 GDP + 40 tRNA(Val), cytoplasmic + 32 tRNA(Ile), cytoplasmic + 48 tRNA(Leu), cytoplasmic + 6 tRNA(Trp), cytoplasmic + 13 tRNA(Met), cytoplasmic + 11 tRNA(Cys), cytoplasmic + 17 tRNA(His), cytoplasmic + 23 tRNA(Tyr), cytoplasmic + 36 tRNA(Ala), cytoplasmic + 16 tRNA(Asn), cytoplasmic + 34 tRNA(Gln), cytoplasmic + 30 tRNA(Gly), cytoplasmic + 30 tRNA(Lys), cytoplasmic + 12 tRNA(Phe), cytoplasmic + 15 tRNA(Pro), cytoplasmic + 39 tRNA(Ser), cytoplasmic + 39 tRNA(Thr), cytoplasmic + 27 tRNA(Asp), cytoplasmic + KLMA 30047 peptide + 16 s_1583 + 37 s_1591  (cytoplasm)

15076. r_KLMA_30063_peptide_translation
   821 ATP + 1642 H2O + 821 GTP + 18 Val-tRNA(Val) + 28 Ile-tRNA(Ile) + 55 Leu-tRNA(Leu) + 10 Trp-tRNA(Trp) + 16 Met-tRNA(Met) + 4 Cys-tRNA(Cys) + 8 His-tRNA(His) + 25 Tyr-tRNA(Tyr) + 17 Ala-tRNA(Ala) + 13 Asn-tRNA(Asn) + 15 Gln-tRNA(Gln) + 14 Gly-tRNA(Gly) + 24 Lys-tRNA(Lys) + 32 Phe-tRNA(Phe) + 14 Pro-tRNA(Pro) + 35 Ser-tRNA(Ser) + 24 Thr-tRNA(Thr) + 16 Asp-tRNA(Asp) + 22 s_0428 + 20 s_0748 → 1642 H+ + 821 ADP + 1642 phosphate + 821 GDP + 18 tRNA(Val), cytoplasmic + 28 tRNA(Ile), cytoplasmic + 55 tRNA(Leu), cytoplasmic + 10 tRNA(Trp), cytoplasmic + 16 tRNA(Met), cytoplasmic + 4 tRNA(Cys), cytoplasmic + 8 tRNA(His), cytoplasmic + 25 tRNA(Tyr), cytoplasmic + 17 tRNA(Ala), cytoplasmic + 13 tRNA(Asn), cytoplasmic + 15 tRNA(Gln), cytoplasmic + 14 tRNA(Gly), cytoplasmic + 24 tRNA(Lys), cytoplasmic + 32 tRNA(Phe), cytoplasmic + 14 tRNA(Pro), cytoplasmic + 35 tRNA(Ser), cytoplasmic + 24 tRNA(Thr), cytoplasmic + 16 tRNA(Asp), cytoplasmic + KLMA 30063 peptide + 22 s_1583 + 20 s_1591  (cytoplasm)

15077. r_KLMA_30070_peptide_translation
   403 ATP + 806 H2O + 403 GTP + 9 Val-tRNA(Val) + 16 Ile-tRNA(Ile) + 22 Leu-tRNA(Leu) + 2 Trp-tRNA(Trp) + 2 Met-tRNA(Met) + 4 Cys-tRNA(Cys) + 4 His-tRNA(His) + 7 Tyr-tRNA(Tyr) + 13 Ala-tRNA(Ala) + 7 Asn-tRNA(Asn) + 8 Gln-tRNA(Gln) + 12 Gly-tRNA(Gly) + 14 Lys-tRNA(Lys) + 6 Phe-tRNA(Phe) + 7 Pro-tRNA(Pro) + 15 Ser-tRNA(Ser) + 10 Thr-tRNA(Thr) + 10 Asp-tRNA(Asp) + 13 s_0428 + 20 s_0748 → 806 H+ + 403 ADP + 806 phosphate + 403 GDP + 9 tRNA(Val), cytoplasmic + 16 tRNA(Ile), cytoplasmic + 22 tRNA(Leu), cytoplasmic + 2 tRNA(Trp), cytoplasmic + 2 tRNA(Met), cytoplasmic + 4 tRNA(Cys), cytoplasmic + 4 tRNA(His), cytoplasmic + 7 tRNA(Tyr), cytoplasmic + 13 tRNA(Ala), cytoplasmic + 7 tRNA(Asn), cytoplasmic + 8 tRNA(Gln), cytoplasmic + 12 tRNA(Gly), cytoplasmic + 14 tRNA(Lys), cytoplasmic + 6 tRNA(Phe), cytoplasmic + 7 tRNA(Pro), cytoplasmic + 15 tRNA(Ser), cytoplasmic + 10 tRNA(Thr), cytoplasmic + 10 tRNA(Asp), cytoplasmic + KLMA 30070 peptide + 13 s_1583 + 20 s_1591  (cytoplasm)